AGORA2 Escherichia coli HM27: Pentose and glucuronate interconversions
Organism: Escherichia coli HM27
28 reactions and 52 genes.

- 2-Dehydro-3-deoxy-L-pentonate <=> glycolaldehyde + Pyruvate in the cytosol. 2-dehydro-3-deoxy-D-pentonate aldolase, encoded by WP_001116472.1 or WP_001198717.1.
- 2-Dehydro-3-deoxy-D-fuconate <=> (R)-lactaldehyde + Pyruvate in the cytosol. 2-Dehydro-3-deoxy-D-fuconate glycolaldehyde, encoded by WP_001116472.1 or WP_001198717.1.
- D-ribulose 5-phosphate(2-) <=> D-Arabinose 5-phosphate in the cytosol. arabinose-5-phosphate isomerase (EC 5.3.1.13), encoded by (HM27_RS09040 or HM27_RS20725) or HM27_RS20565.
- D-Arabinose + ATP <=> ADP + D-Arabinose 5-phosphate + proton in the cytosol. ATP:D-arabinose 5-phosphotransferase, encoded by HM27_RS02100 or HM27_RS04370.
- D-Altronate => 2-Dehydro-3-deoxy-D-gluconate + Water in the cytosol. altronate hydrolase (EC 4.2.1.7), encoded by WP_001199372.1 or HM27_RS06445.
- 2-Dehydro-3-deoxy-D-gluconate + ATP => 2-Dehydro-3-deoxy-D-gluconate 6-phosphate + ADP + proton in the cytosol. 2-dehydro-3-deoxygluconokinase (EC 2.7.1.178, 2.7.1.45), encoded by HM27_RS07685.
- 2-Dehydro-3-deoxy-D-gluconate + Nicotinamide adenine dinucleotide <=> 2,5-Diketo-3-deoxy-D-gluconate + proton + Nicotinamide adenine dinucleotide - reduced in the cytosol. 2-deoxy-D-gluconate 3-dehydrogenase, encoded by WP_000602502.1 or HM27_RS20570.
- L-arabinose <=> L-Ribulose in the cytosol. L-arabinose isomerase (EC 5.3.1.4), encoded by (HM27_RS02970 or WP_000151734.1) or (WP_001170644.1 or HM27_RS03435 or HM27_RS22205).
- 2-Deoxy-D-gluconate + Nicotinamide adenine dinucleotide <=> 3-Dehydro-2-deoxy-D-gluconate + proton + Nicotinamide adenine dinucleotide - reduced in the cytosol. 2-deoxy-D-gluconate 3-dehydrogenase, encoded by WP_000602502.1 or HM27_RS20570.
- D-ribose <=> D-ribulose in the cytosol. D ribose aldose ketose isomerase, encoded by HM27_RS11410.
- L-Galactono-1,4-lactone + O2 <=> L-ascorbate + Hydrogen peroxide + proton in the cytosol. L-Galactono-1,4-lactone:oxygen 3-oxidoreductase, encoded by WP_000853959.1.
- gamma-D-Galactonolactone + Water <=> D-Galactonate + proton in the cytosol. D-Galactono-1,4-lactone hydroxyacylhydrolase, encoded by WP_000635528.1.
- ATP + D-Galacturonate <=> ADP + D-Galacturonate 1-phosphate in the cytosol. ATP:D-galacturonate 1-phosphotransferase, encoded by WP_001295424.1.
- D-glucuronate <=> D-Fructuronate in the cytosol. glucuronate isomerase (D-glucuronate) (EC 5.3.1.12), encoded by HM27_RS06440 or WP_000187442.1.
- D-Mannonate + Nicotinamide adenine dinucleotide <=> D-Fructuronate + proton + Nicotinamide adenine dinucleotide - reduced in the cytosol. Mannonate oxidoreductase (EC 1.1.1.57), encoded by (HM27_RS21405 or WP_000208176.1 or HM27_RS11740 or WP_000526706.1 or HM27_RS03255) or WP_001331680.1.
- D-Galacturonate <=> D-Tagaturonate in the cytosol. glucuronate isomerase (D-galacturonate) (EC 5.3.1.12), encoded by WP_000187442.1 or HM27_RS06440.
- D-Altronate + Nicotinamide adenine dinucleotide <=> proton + Nicotinamide adenine dinucleotide - reduced + D-Tagaturonate in the cytosol. tagaturonate reductase (EC 1.1.1.58), encoded by HM27_RS24305 or WP_000854636.1.
- 3-keto-L-gulonate-6-phosphate + proton => Carbon dioxide + L-Xylulose 5-phosphate in the cytosol. 3-keto-L-gulonate 6-phosphate decarboxylase (EC 4.1.1.85), encoded by HM27_RS11130.
- L-Ribulose 5-phosphate <=> L-Xylulose 5-phosphate in the cytosol. L-ribulose-5-phosphate 3-epimerase (EC 5.1.3.22, 5.-.-.-), encoded by HM27_RS11125 or (HM27_RS06210 or HM27_RS00475).
- D-Mannonate => 2-Dehydro-3-deoxy-D-gluconate + Water in the cytosol. D-mannonate hydrolyase (EC 4.2.1.8), encoded by WP_000438562.1 or HM27_RS11745.
- ATP + D-ribulose 5-phosphate(2-) <=> ADP + proton + D-Ribulose 1,5-bisphosphate in the cytosol. ATP:D-ribulose-5-phosphate 1-phosphotransferase (EC 2.7.1.19), encoded by WP_001274680.1 or HM27_RS02565.
- L-Ribulose 5-phosphate <=> D-xylulose 5-phosphate(2-) in the cytosol. L-ribulose-phosphate 4-epimerase (EC 5.1.3.4), encoded by WP_000893156.1 or HM27_RS02965 or WP_001170780.1 or WP_001534880.1.
- ATP + L-xylulose <=> ADP + proton + L-Xylulose 1-phosphate in the cytosol. Rhamnulokinase (EC 2.7.1.5), encoded by HM27_RS00370 or WP_000144095.1.
- UDPglucose <=> Water + UDP-4-dehydro-6-deoxy-D-glucose in the cytosol. UDP-glucose 4,6-hydro-lyase (UDP-4-dehydro-6-deoxy-D-glucose-forming), encoded by HM27_RS11745 or WP_000438562.1.
- Water + 2 Nicotinamide adenine dinucleotide + UDPglucose <=> 3 proton + 2 Nicotinamide adenine dinucleotide - reduced + UDP-D-glucuronate in the cytosol. UDPglucoseNAD+ oxidoreductase (EC 1.1.1.22), encoded by WP_000704862.1 or HM27_RS24550.
- aldehydo-D-xylose <=> D-xylulose in the cytosol. xylose isomerase (EC 5.3.1.5), encoded by (WP_001149592.1 or HM27_RS00755) or (HM27_RS21895 or WP_000789981.1).
- 3-dehydro-L-gulonate + Nicotinamide adenine dinucleotide phosphate <=> (4R,5S)-4,5,6-trihydroxy-2,3-dioxohexanoate + proton + Nicotinamide adenine dinucleotide phosphate - reduced in the cytosol. 3-Dehydro-L-gulonate:NAD+ 2-oxidoreductase (EC 1.1.1.130), encoded by HM27_RS00810 or HM27_RS00810.
- (4R,5S)-4,5,6-trihydroxy-2,3-dioxohexanoate + proton + Nicotinamide adenine dinucleotide - reduced => 3-dehydro-L-gulonate + Nicotinamide adenine dinucleotide in the cytosol. 2,3 dioxo-L-gulonate reductase (EC 1.1.1.-), encoded by HM27_RS00810 or HM27_RS00810.